A KEGG organism pathway
Organism: Granulibacter bethesdensis CGDNIH4 (Prokaryotes > Bacteria > Alphaproteobacteria > Granulibacter)
The steps and any description are KEGG's general ones. This genome's genes are matched to them by orthology.

Reaction sequence 1:
(1) Pyruvate + Thiamin diphosphate => 2-(alpha-Hydroxyethyl)thiamine diphosphate. Pyruvate + Thiamin diphosphate <=> 2-(alpha-Hydroxyethyl)thiamine diphosphate + CO2 (R00014, EC 1.2.4.1). Catalysed by pyruvate dehydrogenase E1 component subunit alpha: GbCGDNIH4_1183; pyruvate dehydrogenase E1 component subunit beta: GbCGDNIH4_1184.
(2) 2-(alpha-Hydroxyethyl)thiamine diphosphate + Enzyme N6-(lipoyl)lysine <=> [Dihydrolipoyllysine-residue acetyltransferase] S-acetyldihydrolipoyllysine + Thiamin diphosphate (R03270, EC 1.2.4.1). Catalysed by pyruvate dehydrogenase E1 component subunit alpha: GbCGDNIH4_1183; pyruvate dehydrogenase E1 component subunit beta: GbCGDNIH4_1184.
(3) [Dihydrolipoyllysine-residue acetyltransferase] S-acetyldihydrolipoyllysine <=> Acetyl-CoA + Enzyme N6-(dihydrolipoyl)lysine. Acetyl-CoA + Enzyme N6-(dihydrolipoyl)lysine <=> CoA + [Dihydrolipoyllysine-residue acetyltransferase] S-acetyldihydrolipoyllysine (R02569, EC 2.3.1.12). Catalysed by pyruvate dehydrogenase E2 component (dihydrolipoyllysine-residue acetyltransferase): GbCGDNIH4_1185.
* Alternative to steps 1-3: Pyruvate => Acetyl-CoA. Pyruvate + CoA + NAD+ <=> Acetyl-CoA + CO2 + NADH + H+ (R00209, EC 1.2.1.104). Catalysed by pyruvate dehydrogenase E1 component subunit alpha: GbCGDNIH4_1183; pyruvate dehydrogenase E1 component subunit beta: GbCGDNIH4_1184; dihydrolipoyl dehydrogenase: GbCGDNIH4_1187, GbCGDNIH4_2066; pyruvate dehydrogenase E2 component (dihydrolipoyllysine-residue acetyltransferase): GbCGDNIH4_1185.
(4) Enzyme N6-(dihydrolipoyl)lysine <=> Enzyme N6-(lipoyl)lysine. Enzyme N6-(dihydrolipoyl)lysine + NAD+ <=> Enzyme N6-(lipoyl)lysine + NADH + H+ (R07618, EC 1.8.1.4). Catalysed by dihydrolipoyl dehydrogenase: GbCGDNIH4_1187, GbCGDNIH4_2066.

Reaction sequence 2:
(1) Phosphoenolpyruvate + CO2 => Oxaloacetate. Orthophosphate + Oxaloacetate <=> H2O + Phosphoenolpyruvate + CO2 (R00345, EC 4.1.1.31). Catalysed by phosphoenolpyruvate carboxylase: GbCGDNIH4_0054, GbCGDNIH4_1334.
(2) Oxaloacetate <=> (S)-Malate. (S)-Malate + NAD+ <=> Oxaloacetate + NADH + H+ (R00342, EC 1.1.1.37). Catalysed by malate dehydrogenase: GbCGDNIH4_2071.

Further reactions:
* Pyruvate <=> Phosphoenolpyruvate. ATP + Pyruvate + Orthophosphate <=> AMP + Phosphoenolpyruvate + Diphosphate (R00206, EC 2.7.9.1). Catalysed by pyruvate, orthophosphate dikinase: GbCGDNIH4_2098.
* Phosphoenolpyruvate => Pyruvate. ATP + Pyruvate <=> ADP + Phosphoenolpyruvate (R00200, EC 2.7.1.40). Catalysed by pyruvate kinase: GbCGDNIH4_0363.
* Acetyl phosphate => Acetate. Acetyl phosphate + H2O <=> Acetate + Orthophosphate (R00317, EC 3.6.1.7). Catalysed by acylphosphatase: GbCGDNIH4_0585.
* Acetate <=> Acetyl adenylate. ATP + Acetate <=> Diphosphate + Acetyl adenylate (R00316, EC 6.2.1.1). Catalysed by acetyl-CoA synthetase: GbCGDNIH4_0265.
* Acetyl adenylate <=> Acetyl-CoA. Acetyl adenylate + CoA <=> AMP + Acetyl-CoA (R00236, EC 6.2.1.1). Catalysed by acetyl-CoA synthetase: GbCGDNIH4_0265.
* Acetyl-CoA => Acetoacetyl-CoA. 2 Acetyl-CoA <=> CoA + Acetoacetyl-CoA (R00238, EC 2.3.1.9). Catalysed by acetyl-CoA C-acetyltransferase: GbCGDNIH4_0447.
* Acetyl-CoA => (S)-Malate. (S)-Malate + CoA <=> Acetyl-CoA + H2O + Glyoxylate (R00472, EC 2.3.3.9). Catalysed by malate synthase: GbCGDNIH4_2371.
* (S)-Malate <=> Pyruvate. (S)-Malate + NAD+ <=> Pyruvate + CO2 + NADH + H+ (R00214, EC 1.1.1.38). Catalysed by malate dehydrogenase (oxaloacetate-decarboxylating): GbCGDNIH4_2016.
* Pyruvate => Acetate. Pyruvate + Ubiquinone + H2O <=> Acetate + Ubiquinol + CO2 (R03145, EC 1.2.5.1). Catalysed by pyruvate dehydrogenase (quinone): GbCGDNIH4_2349.
* Acetyl-CoA => Malonyl-CoA. ATP + Acetyl-CoA + HCO3- <=> ADP + Orthophosphate + Malonyl-CoA (R00742, EC 6.4.1.2). Catalysed by acetyl-CoA carboxylase, biotin carboxylase subunit: GbCGDNIH4_1957; acetyl-CoA carboxylase carboxyl transferase subunit alpha: GbCGDNIH4_0618; acetyl-CoA carboxylase carboxyl transferase subunit beta: GbCGDNIH4_2013; acetyl-CoA carboxylase biotin carboxyl carrier protein: GbCGDNIH4_1958.
* Acetyl-CoA => alpha-Isopropylmalate. alpha-Isopropylmalate + CoA <=> Acetyl-CoA + 3-Methyl-2-oxobutanoic acid + H2O (R01213, EC 2.3.3.13). Catalysed by 2-isopropylmalate synthase: GbCGDNIH4_1472.
* Phosphoenolpyruvate => Pyruvate. Nucleoside triphosphate + Pyruvate <=> NDP + Phosphoenolpyruvate (R02320, EC 2.7.1.40). Catalysed by pyruvate kinase: GbCGDNIH4_0363.
* (S)-Malate <=> Fumarate. (S)-Malate <=> Fumarate + H2O (R01082, EC 4.2.1.2). Catalysed by fumarate hydratase, class I: GbCGDNIH4_1807; fumarate hydratase, class II: GbCGDNIH4_1041.
* (S)-Malate <=> Oxaloacetate. (S)-Malate + FAD <=> Oxaloacetate + FADH2 (R01257, EC 1.1.5.4). Catalysed by malate dehydrogenase (quinone): GbCGDNIH4_1044.
* Ethanol <=> Acetaldehyde. Ethanol + NADP+ <=> Acetaldehyde + NADPH + H+ (R00746, EC 1.1.1.2). Catalysed by alcohol dehydrogenase (NADP+): GbCGDNIH4_2346.
* Acetaldehyde <=> Acetate. Acetaldehyde + NADP+ + H2O <=> Acetate + NADPH + H+ (R00711, EC 1.2.1.-). Catalysed by aldehyde dehydrogenase: GbCGDNIH4_1022.
* (R)-S-Lactoylglutathione => (R)-Lactate. (R)-S-Lactoylglutathione + H2O <=> Glutathione + (R)-Lactate (R01736, EC 3.1.2.6). Catalysed by hydroxyacylglutathione hydrolase: GbCGDNIH4_0453, GbCGDNIH4_0930.
* (R)-S-Lactoylglutathione <=> Methylglyoxal. (R)-S-Lactoylglutathione <=> Glutathione + Methylglyoxal (R02530, EC 4.4.1.5). Catalysed by lactoylglutathione lyase: GbCGDNIH4_0946, GbCGDNIH4_1231.
* Ethanol <=> Acetaldehyde. Ethanol + 2 Ferricytochrome cL <=> Acetaldehyde + 2 Ferrocytochrome cL + 2 H+ (R09127, EC 1.1.2.7). Catalysed by methanol dehydrogenase (cytochrome c) subunit 1: GbCGDNIH4_0344; methanol dehydrogenase (cytochrome c) subunit 2: GbCGDNIH4_0347.

Name of this pathway: Pyruvate metabolism - Granulibacter bethesdensis CGDNIH4
KEGG pathway gbs00620
Class: Metabolism > Carbohydrate metabolism

Modules complete in this genome:
* CAM (Crassulacean acid metabolism), dark (M00168)
* Pyruvate oxidation, pyruvate => acetyl-CoA (M00307)
